Pentose phosphate pathway in Brucella abortus (strain S19)
Subsystem of Path2Models BMID000000140837, a genome-scale metabolic model of Brucella abortus (strain S19). It holds 30 reactions and 51 genes.
The model assigns no subsystems; reactions are grouped by the KEGG pathway of their KEGG reaction, so a group may be only a fragment of its pathway. Arrows are two-way because the pipeline did not curate directions.

reaction | equation | compartment | EC | gene rule | PMID
D-fructose-1,6-bisphosphate D-glyceraldehyde-3-phosphate-lyase (glycerone-phosphate-forming) | D-fructofuranose 1,6-bisphosphate(4-) <=> D-glyceraldehyde 3-phosphate + glycerone phosphate | intracellular | 4.1.2.13 | BAbS19_II03430 or MetaCyc_GHI6_2187_MONOMER or MetaCyc_GHI6_2392_MONOMER | -
2-dehydro-3-deoxy-D-gluconate-6-phosphate D-glyceraldehyde-3-phosphate-lyase | pyruvate + D-glyceraldehyde 3-phosphate <=> 2-dehydro-3-deoxy-6-phosphonato-D-gluconate(3-) | intracellular | 4.1.2.-, 4.1.2.14 | BAbS19_II00780 or MetaCyc_GHI6_2135_MONOMER | -
ATP:2-dehydro-3-deoxy-D-gluconate 6-phosphotransferase | H(+) + 2-dehydro-3-deoxy-6-phosphonato-D-gluconate(3-) + ADP <=> ATP + 2-dehydro-3-deoxy-D-gluconate | intracellular | 2.7.1.45 | BAbS19_I08180 or MetaCyc_GHI6_810_MONOMER | -
6-Phospho-D-gluconate hydro-lyase(2-dehydro-3-deoxy-6-phospho-D-gluconate-forming) | H2O + 2-dehydro-3-deoxy-6-phosphonato-D-gluconate(3-) <=> 6-phosphonatooxy-D-gluconate | intracellular | 4.2.1.12 | BAbS19_II04330 or MetaCyc_GHI6_2477_MONOMER | -
6-phospho-D-gluconate:NADP+ 2-oxidoreductase (decarboxylating) | CO(2) + D-ribulose 5-phosphate(2-) + NADPH <=> 6-phosphonatooxy-D-gluconate + NADP(+) | intracellular | 1.1.1.-, 1.1.1.44 | BAbS19_II01000 or MetaCyc_GHI6_2157_MONOMER | -
6-Phospho-D-glucono-1,5-lactone lactonohydrolase | H2O + 6-O-phosphono-D-glucono-1,5-lactone <=> H(+) + 6-phosphonatooxy-D-gluconate | intracellular | 3.1.1.31 | BAbS19_II04340 or MetaCyc_GHI6_2478_MONOMER | -
6-phospho-D-gluconate:NADP+ 2-oxidoreductase | H(+) + 6-phospho-2-dehydro-D-gluconate(3-) + NADPH <=> 6-phosphonatooxy-D-gluconate + NADP(+) | intracellular | 1.1.1.43 | - | -
D-glucose-6-phosphate:NADP+ 1-oxidoreductase | H(+) + 6-O-phosphono-D-glucono-1,5-lactone + NADPH <=> NADP(+) + beta-D-glucose 6-phosphate(2-) | intracellular | 1.1.1.49 | BAbS19_II04350 or MetaCyc_GHI6_2479_MONOMER | -
alpha-D-Glucose 6-phosphate ketol-isomerase | alpha-D-glucose 6-phosphate(2-) <=> beta-D-glucose 6-phosphate(2-) | intracellular | 5.1.3.15, 5.3.1.9 | BAbS19_I02860 | -
beta-D-Glucose:NADP+ 1-oxoreductase | H(+) + D-glucono-1,5-lactone + NADPH <=> beta-D-glucose + NADP(+) | intracellular | 1.1.1.119, 1.1.1.47 | MetaCyc_GHI6_2801_MONOMER or MetaCyc_GHI6_2910_MONOMER or MetaCyc_GHI6_1056_MONOMER or MetaCyc_GHI6_1630_MONOMER or MetaCyc_GHI6_1919_MONOMER | -
D-glyceraldehyde 3-phosphate:NADP+ oxidoreductase | H2O + NADP(+) + D-glyceraldehyde 3-phosphate <=> 2 H(+) + 3-phospho-D-glycerate + NADPH | intracellular | 1.2.1.9 | MetaCyc_GHI6_1626_MONOMER or MetaCyc_GHI6_1892_MONOMER | -
Sedoheptulose-7-phosphate:D-glyceraldehyde-3-phosphate glycolaldehyde transferase | sedoheptulose 7-phosphate(2-) + D-glyceraldehyde 3-phosphate <=> D-xylulose 5-phosphate(2-) + D-ribose 5-phosphate | intracellular | 2.2.1.1 | BAbS19_I16250 or MetaCyc_GHI6_1625_MONOMER | -
ATP:D-ribose-5-phosphate diphosphotransferase | H(+) + AMP + 5-phosphoribosyl diphosphate <=> ATP + D-ribose 5-phosphate | intracellular | 2.7.6.1 | BAbS19_I14480 or MetaCyc_GHI6_1442_MONOMER | -
ATP:D-ribose 5-phosphotransferase | H(+) + ADP + D-ribose 5-phosphate <=> ATP + beta-D-ribose | intracellular | 2.7.1.15 | BAbS19_II00040 | -
D-ribose-5-phosphate aldose-ketose-isomerase | D-ribulose 5-phosphate(2-) <=> D-ribose 5-phosphate | intracellular | 5.3.1.20, 5.3.1.6 | BAbS19_I09540 or BAbS19_II03440 or MetaCyc_GHI6_2393_MONOMER or MetaCyc_GHI6_948_MONOMER | -
D-Ribose 1,5-phosphomutase | alpha-D-ribose 1-phosphate(2-) <=> D-ribose 5-phosphate | intracellular | 5.4.2.2, 5.4.2.7 | BAbS19_I00530 | -
D-Ribulose-5-phosphate 3-epimerase | D-xylulose 5-phosphate(2-) <=> D-ribulose 5-phosphate(2-) | intracellular | 5.1.3.1 | BAbS19_I08100 or MetaCyc_GHI6_802_MONOMER | -
D-Fructose 6-phosphate:D-glyceraldehyde-3-phosphate glycolaldehyde transferase | D-xylulose 5-phosphate(2-) + D-erythrose 4-phosphate(2-) <=> D-glyceraldehyde 3-phosphate + beta-D-fructofuranose 6-phosphate(2-) | intracellular | 2.2.1.1 | BAbS19_I16250 or MetaCyc_GHI6_1625_MONOMER | -
sedoheptulose-7-phosphate:D-glyceraldehyde-3-phosphate glyceronetransferase | D-erythrose 4-phosphate(2-) + beta-D-fructofuranose 6-phosphate(2-) <=> sedoheptulose 7-phosphate(2-) + D-glyceraldehyde 3-phosphate | intracellular | 2.2.1.2 | BAbS19_I16940 | -
D-Xylulose 5-phosphate D-glyceraldehyde-3-phosphate-lyase (adding phosphate; acetyl-phosphate-forming) | H2O + acetyl phosphate(2-) + D-glyceraldehyde 3-phosphate <=> D-xylulose 5-phosphate(2-) + phosphate | intracellular | 4.1.2.22, 4.1.2.9 | BAbS19_II07740 or MetaCyc_GHI6_2820_MONOMER | -
D-Fructose-1,6-bisphosphate 1-phosphohydrolase | H2O + D-fructofuranose 1,6-bisphosphate(4-) <=> beta-D-fructofuranose 6-phosphate(2-) + phosphate | intracellular | 3.1.3.11 | BAbS19_I12060 or BAbS19_II03420 or MetaCyc_GHI6_2099_MONOMER or MetaCyc_GHI6_2391_MONOMER or MetaCyc_GHI6_2536_MONOMER or MetaCyc_GHI6_787_MONOMER or MetaCyc_GHI6_1200_MONOMER or MetaCyc_GHI6_1609_MONOMER | -
alpha-D-Glucose 6-phosphate ketol-isomerase | beta-D-fructofuranose 6-phosphate(2-) <=> alpha-D-glucose 6-phosphate(2-) | intracellular | 5.3.1.9 | BAbS19_I02860 or MetaCyc_GHI6_281_MONOMER | -
ATP:D-fructose-6-phosphate 1-phosphotransferase | H(+) + D-fructofuranose 1,6-bisphosphate(4-) + ADP <=> ATP + beta-D-fructofuranose 6-phosphate(2-) | intracellular | 2.7.1.11 | BAbS19_I12060 or BAbS19_II03420 or MetaCyc_GHI6_2779_MONOMER | -
ADP:D-fructose-6-phosphate 1-phosphotransferase | H(+) + AMP + D-fructofuranose 1,6-bisphosphate(4-) <=> ADP + beta-D-fructofuranose 6-phosphate(2-) | intracellular | 2.7.1.146 | BAbS19_I12060 or BAbS19_II03420 | -
ATP:ribose-1,5-bisphosphate phosphotransferase | 5-phosphoribosyl diphosphate + ADP <=> ATP + alpha-D-ribose 1,5-bisphosphate | intracellular | 2.7.4.23 | BAbS19_I10420 | -
R02750 | H(+) + 2-deoxy-D-ribofuranose 5-phosphate(2-) + ADP <=> ATP + Deoxyribose | intracellular | 2.7.1.15 | BAbS19_II00040 | -
D-glucose:acceptor 1-oxidoreductase | AH2 + D-glucono-1,5-lactone <=> D-glucopyranose + an oxidized electron acceptor | intracellular | 1.1.99.10, 1.1.99.35 | MetaCyc_GHI6_2801_MONOMER or MetaCyc_GHI6_2910_MONOMER or MetaCyc_GHI6_1630_MONOMER or MetaCyc_GHI6_1919_MONOMER | -
ATP:2-dehydro-D-gluconate 6-phosphate | H(+) + 6-phospho-2-dehydro-D-gluconate(3-) + ADP <=> ATP + 2-dehydro-D-gluconate | intracellular | 2.7.1.13 | - | -
ATP:(R)-glycerate 2-phosphotransferase | H(+) + 2-phospho-D-glycerate + ADP <=> D-glycerate + ATP | intracellular | 2.7.1.165, 2.7.1.31 | MetaCyc_GHI6_349_MONOMER | -
D-Glucono-1,5-lactone lactonohydrolase | H2O + D-glucono-1,5-lactone <=> H(+) + D-gluconate | intracellular | 3.1.1.17 | MetaCyc_GHI6_3033_MONOMER | -

Genes: BAbS19_II03430, MetaCyc_GHI6_2187_MONOMER, MetaCyc_GHI6_2392_MONOMER, BAbS19_I12060, BAbS19_II03420, MetaCyc_GHI6_2099_MONOMER, MetaCyc_GHI6_2391_MONOMER, MetaCyc_GHI6_2536_MONOMER, MetaCyc_GHI6_787_MONOMER, MetaCyc_GHI6_1200_MONOMER, MetaCyc_GHI6_1609_MONOMER, BAbS19_I02860, MetaCyc_GHI6_281_MONOMER, BAbS19_I10420, BAbS19_II00780, MetaCyc_GHI6_2135_MONOMER, BAbS19_II00040, BAbS19_I14480, MetaCyc_GHI6_1442_MONOMER, BAbS19_I16250, MetaCyc_GHI6_1625_MONOMER, BAbS19_I09540, BAbS19_II03440, MetaCyc_GHI6_2393_MONOMER, MetaCyc_GHI6_948_MONOMER, BAbS19_I08100, MetaCyc_GHI6_802_MONOMER, BAbS19_II01000, MetaCyc_GHI6_2157_MONOMER, BAbS19_II04340, MetaCyc_GHI6_2478_MONOMER, BAbS19_II04350, MetaCyc_GHI6_2479_MONOMER, BAbS19_I08180, MetaCyc_GHI6_810_MONOMER, BAbS19_II04330, MetaCyc_GHI6_2477_MONOMER, BAbS19_I16940, BAbS19_I00530, BAbS19_II07740, MetaCyc_GHI6_2820_MONOMER, MetaCyc_GHI6_2779_MONOMER, MetaCyc_GHI6_2801_MONOMER, MetaCyc_GHI6_2910_MONOMER, MetaCyc_GHI6_1056_MONOMER, MetaCyc_GHI6_1630_MONOMER, MetaCyc_GHI6_1919_MONOMER, MetaCyc_GHI6_1626_MONOMER, MetaCyc_GHI6_1892_MONOMER, MetaCyc_GHI6_349_MONOMER, MetaCyc_GHI6_3033_MONOMER